One subsystem of Path2Models BMID000000140451, a genome-scale metabolic model of Micrococcus luteus (strain ATCC 4698 / DSM 20030 / JCM 1464 / NBRC 3333 / NCIMB 9278 / NCTC 2665 / VKM Ac-2230): 11 reactions and 10 genes.
The model assigns no subsystems; reactions are grouped by the KEGG pathway of their KEGG reaction, so a group may be only a fragment of its pathway. Arrows are two-way because the pipeline did not curate directions.

1. alpha-D-Glucose 1-phosphate 1,6-phosphomutase, EC 5.4.2.10, 5.4.2.2, 5.4.2.5, 5.4.2.6, 5.4.2.8
   alpha-D-glucose 6-phosphate(2-) <=> alpha-D-glucose 1-phosphate(2-)  (intracellular)
   Genes: Mlut_01060 or MetaCyc_GHH6_106_MONOMER

2. UTP:alpha-D-glucose-1-phosphate uridylyltransferase, EC 2.7.7.9
   H(+) + diphosphate(3-) + UDP-D-glucose(2-) <=> H(+) + UTP (3-) + alpha-D-glucose 1-phosphate(2-)  (intracellular)
   Genes: Mlut_08870 or MetaCyc_GHH6_885_MONOMER

3. UTP:D-Tagatose 6-phosphate 1-phosphotransferase, EC 2.7.1.11
   2 H(+) + D-tagatose 1,6-bisphosphate + UDP <=> UTP (3-) + D-tagatofuranose 6-phosphate(2-)  (intracellular)
   Genes: Mlut_17370

4. ATP:D-tagatose-6-phosphate 1-phosphotransferase, EC 2.7.1.11, 2.7.1.144, 2.7.1.145, 2.7.1.56
   H(+) + D-tagatose 1,6-bisphosphate + ADP <=> ATP + D-tagatofuranose 6-phosphate(2-)  (intracellular)
   Genes: Mlut_17370

5. CTP:D-Tagatose 6-phosphate 1-phosphotransferase, EC 2.7.1.11
   2 H(+) + D-tagatose 1,6-bisphosphate + CDP <=> CTP(3-) + D-tagatofuranose 6-phosphate(2-)  (intracellular)
   Genes: Mlut_17370

6. ITP:D-Tagatose 6-phosphate 1-phosphotransferase, EC 2.7.1.11
   2 H(+) + D-tagatose 1,6-bisphosphate + IDP <=> ITP(3-) + D-tagatofuranose 6-phosphate(2-)  (intracellular)
   Genes: Mlut_17370

7. sucrose glucohydrolase, EC 3.2.1.10, 3.2.1.20, 3.2.1.26, 3.2.1.48
   sucrose + H2O <=> beta-D-fructofuranose + D-glucopyranose  (intracellular)
   Genes: Mlut_01920

8. UDP-glucose 4-epimerase, EC 5.1.3.2
   UDP-D-glucose(2-) <=> UDP-alpha-D-galactose  (intracellular)
   Genes: Mlut_05730 or MetaCyc_GHH6_572_MONOMER

9. ATP:alpha-D-glucose 6-phosphotransferase, EC 2.7.1.1, 2.7.1.2
   H(+) + alpha-D-glucose 6-phosphate(2-) + ADP <=> ATP + alpha-D-glucose  (intracellular)
   Genes: Mlut_13470

10. alpha-D-Glucose 6-phosphate phosphohydrolase, EC 3.1.3.9
   H2O + alpha-D-glucose 6-phosphate(2-) <=> phosphate + alpha-D-glucose  (intracellular)
   Genes: Mlut_13470

11. N-acetyl-D-galactosamine 6-phosphate amidohydrolase, EC 3.5.1.25
   H2O + N-acetyl-D-galactosamine 6-phosphate <=> acetate + D-galactosamine 6-phosphate  (intracellular)
   Genes: MetaCyc_GHH6_850_MONOMER

Subsystem: Galactose metabolism